Streptomycin biosynthesis in Thermobifida fusca (strain YX)
Subsystem of Path2Models BMID000000141167, a genome-scale metabolic model of Thermobifida fusca (strain YX). It holds 14 reactions and 7 genes.
The model assigns no subsystems; reactions are grouped by the KEGG pathway of their KEGG reaction, so a group may be only a fragment of its pathway. Arrows are two-way because the pipeline did not curate directions.

1. ATP:D-glucose 6-phosphotransferase (MNXR2720_i), EC 2.7.1.1, 2.7.1.2
   H(+) + beta-D-glucose 6-phosphate(2-) + ADP <-> ATP + D-glucopyranose  (intracellular)
   Genes: TFU_RS01360 [Tfu_0273] or TFU_RS05160 [Tfu_1033]
   KEGG R00299

2. 1D-myo-inositol-3-phosphate lyase (isomerizing) (MNXR60386_i), EC 5.5.1.4
   beta-D-glucose 6-phosphate(2-) <-> 1D-myo-inositol 3-phosphate(2-)  (intracellular)
   Genes: TFU_RS15445 [Tfu_3099] or MetaCyc_GI42_3143_MONOMER
   KEGG R07324

3. 1D-myo-Inositol 3-phosphate phosphohydrolase (MNXR3546_i), EC 3.1.3.25
   H2O + 1D-myo-inositol 3-phosphate(2-) <-> myo-inositol + phosphate  (intracellular)
   Genes: TFU_RS06060 [Tfu_1212] or TFU_RS09560 [Tfu_1943]
   KEGG R01187

4. ATP:streptomycin 6-phosphotransferase (MNXR14996_i), EC 2.7.1.72
   H(+) + streptomycin 6-phosphate(1+) + ADP <-> streptomycin(3+) + ATP  (intracellular)
   Genes: MetaCyc_GI42_2457_MONOMER
   KEGG R02225

5. Streptomycin-6-phosphate phosphohydrolase (MNXR14997_i), EC 3.1.3.39
   H2O + streptomycin 6-phosphate(1+) <-> streptomycin(3+) + phosphate  (intracellular)
   KEGG R02228

6. ATP:1D-1-guanidino-3-amino-1,3-dideoxy-scyllo-inositol 6-phosphotransferase (MNXR18443_i), EC 2.7.1.-
   H(+) + 1D-3-amino-1-guanidino-1,3-dideoxy-scyllo-inositol 6-phosphate + ADP <-> ATP + 1D-3-ammmonio-1-guanidiniumyl-1,3-dideoxy-scyllo-inositol(2+)  (intracellular)
   KEGG R08844

7. 1D-1-Guanidino-3-amino-1,3-dideoxy-scyllo-inositol:pyruvate aminotransferase (MNXR8239_i), EC 2.6.1.56
   pyruvate + 1D-3-ammmonio-1-guanidiniumyl-1,3-dideoxy-scyllo-inositol(2+) <-> L-alanine zwitterion + 1D-1-guanidiniumyl-1-deoxy-3-dehydro-scyllo-inositol(1+)  (intracellular)
   KEGG R03502

8. R08843 (MNXR18442_i)
   2 H(+) + 1D-1-guanidiniumyl-1-deoxy-3-dehydro-scyllo-inositol(1+) <-> 1-guanidiniumyl-1-deoxy-scyllo-inositol(1+)  (intracellular)
   KEGG R08843

9. 1-Guanidino-1-deoxy-scyllo-inositol-4-phosphate 4-phosphohydrolase (MNXR6294_i), EC 3.1.3.40
   H2O + 1-guanidino-1-deoxy-scyllo-inositol 4-phosphate(1-) <-> 1-guanidiniumyl-1-deoxy-scyllo-inositol(1+) + phosphate  (intracellular)
   KEGG R03496

10. R05516 (MNXR16166_i)
   dTDP-6-deoxy-beta-L-mannose <-> dTDP-L-dihydrostreptose(2-)  (intracellular)
   KEGG R05516

11. dTDP-L-dihydrostreptose:streptidine-6-phosphate dihydrostreptosyltransferase (MNXR57014_i), EC 2.4.2.27
   H(+) + dTDP + O-(1->4)-alpha-L-dihydrostreptosylstreptidine 6-phosphate zwitterion <-> streptidine 6-phosphate + dTDP-L-dihydrostreptose(2-)  (intracellular)
   KEGG R04222

12. R05547 (MNXR16189_i)
   1D-3-amino-1-guanidino-1,3-dideoxy-scyllo-inositol 6-phosphate + L-argininium(1+) <-> L-ornithinium(1+) + streptidine 6-phosphate  (intracellular)
   KEGG R05547

13. L-Arginine:1-amino-1-deoxy-scyllo-inositol-4-phosphate amindinotransferase (MNXR7733_i), EC 2.1.4.2
   L-ornithinium(1+) + 1-guanidino-1-deoxy-scyllo-inositol 4-phosphate(1-) <-> 1-ammonio-1-deoxy-scyllo-inositol 4-phosphate(1-) + L-argininium(1+)  (intracellular)
   KEGG R03477

14. ATP:1-amino-1-deoxy-scyllo-inositol 4-phosphotransferase (MNXR8045_i), EC 2.7.1.65
   H(+) + 1-ammonio-1-deoxy-scyllo-inositol 4-phosphate(1-) + ADP <-> 1-ammonio-1-deoxy-scyllo-inositol + ATP  (intracellular)
   KEGG R03384

Genes: TFU_RS01360, TFU_RS05160, TFU_RS06060, TFU_RS09560, TFU_RS15445, MetaCyc_GI42_3143_MONOMER, MetaCyc_GI42_2457_MONOMER